2-Oxocarboxylic acid metabolism - Nitrosococcus watsonii
KEGG pathway nwa01210
Organism: Nitrosococcus watsonii (Prokaryotes > Bacteria > other Gammaproteobacteria > Nitrosococcus)
The steps and any description are KEGG's general ones. This genome's genes are matched to them by orthology.
Class: Pathway map

## Valine/isoleucine biosynthesis, pyruvate => valine / 2-oxobutanoate => isoleucine (module M00019, complete in this genome)
1. Pyruvate => (S)-2-Acetolactate. (S)-2-Acetolactate + CO2 <=> 2 Pyruvate (R00226, EC 2.2.1.6). Catalysed by acetolactate synthase I/II/III large subunit: Nwat_0614, Nwat_1155; acetolactate synthase I/III small subunit: Nwat_0615.
2. (S)-2-Acetolactate <=> 3-Hydroxy-3-methyl-2-oxobutanoic acid (R05071, EC 1.1.1.86). Catalysed by ketol-acid reductoisomerase: Nwat_0616.
3. 3-Hydroxy-3-methyl-2-oxobutanoic acid => (R)-2,3-Dihydroxy-3-methylbutanoate. (R)-2,3-Dihydroxy-3-methylbutanoate + NADP+ <=> 3-Hydroxy-3-methyl-2-oxobutanoic acid + NADPH + H+ (R04440, EC 1.1.1.86). Catalysed by ketol-acid reductoisomerase: Nwat_0616.
  Alternative to steps 2-3: (S)-2-Acetolactate => (R)-2,3-Dihydroxy-3-methylbutanoate. (R)-2,3-Dihydroxy-3-methylbutanoate + NADP+ <=> (S)-2-Acetolactate + NADPH + H+ (R04439, EC 1.1.1.86). Catalysed by ketol-acid reductoisomerase: Nwat_0616.
4. (R)-2,3-Dihydroxy-3-methylbutanoate => 3-Methyl-2-oxobutanoic acid. (R)-2,3-Dihydroxy-3-methylbutanoate <=> 3-Methyl-2-oxobutanoic acid + H2O (R04441, EC 4.2.1.9). Catalysed by dihydroxy-acid dehydratase: Nwat_1799.
5. 3-Methyl-2-oxobutanoic acid <=> L-Valine. L-Valine + 2-Oxoglutarate <=> 3-Methyl-2-oxobutanoic acid + L-Glutamate (R01214, EC 2.6.1.42). Catalysed by branched-chain amino acid aminotransferase: Nwat_0125.
6. New starting compound: 2-Oxobutanoate => (S)-2-Aceto-2-hydroxybutanoate. Pyruvate + 2-Oxobutanoate <=> (S)-2-Aceto-2-hydroxybutanoate + CO2 (R08648, EC 2.2.1.6). Catalysed by acetolactate synthase I/II/III large subunit: Nwat_0614, Nwat_1155; acetolactate synthase I/III small subunit: Nwat_0615.
7. (S)-2-Aceto-2-hydroxybutanoate <=> (R)-3-Hydroxy-3-methyl-2-oxopentanoate (R05069, EC 1.1.1.86). Catalysed by ketol-acid reductoisomerase: Nwat_0616.
8. (R)-3-Hydroxy-3-methyl-2-oxopentanoate => (R)-2,3-Dihydroxy-3-methylpentanoate. (R)-2,3-Dihydroxy-3-methylpentanoate + NADP+ <=> (R)-3-Hydroxy-3-methyl-2-oxopentanoate + NADPH + H+ (R05068, EC 1.1.1.86). Catalysed by ketol-acid reductoisomerase: Nwat_0616.
9. (R)-2,3-Dihydroxy-3-methylpentanoate => (S)-3-Methyl-2-oxopentanoic acid. (R)-2,3-Dihydroxy-3-methylpentanoate <=> (S)-3-Methyl-2-oxopentanoic acid + H2O (R05070, EC 4.2.1.9). Catalysed by dihydroxy-acid dehydratase: Nwat_1799.
10. (S)-3-Methyl-2-oxopentanoic acid <=> L-Isoleucine. L-Isoleucine + 2-Oxoglutarate <=> (S)-3-Methyl-2-oxopentanoic acid + L-Glutamate (R02199, EC 2.6.1.42). Catalysed by branched-chain amino acid aminotransferase: Nwat_0125.

## Citrate cycle, first carbon oxidation, oxaloacetate => 2-oxoglutarate (module M00010, complete in this genome)
1. Oxaloacetate + Acetyl-CoA => Citrate. Citrate + CoA <=> Acetyl-CoA + H2O + Oxaloacetate (R00351, EC 2.3.3.1, 2.3.3.5). Catalysed by citrate synthase: Nwat_1156; 2-methylcitrate synthase: Nwat_0489, Nwat_0881.
2. Citrate => Isocitrate. Citrate <=> cis-Aconitate + H2O (R01325, EC 4.2.1.3). Catalysed by aconitate hydratase A / 2-methylisocitrate dehydratase: Nwat_1319, Nwat_2797. Then: Isocitrate <=> cis-Aconitate + H2O (R01900, EC 4.2.1.3). Catalysed by aconitate hydratase A / 2-methylisocitrate dehydratase: Nwat_1319, Nwat_2797. Alternatively: Citrate <=> Isocitrate (R01324, EC 4.2.1.3). Catalysed by aconitate hydratase A / 2-methylisocitrate dehydratase: Nwat_1319, Nwat_2797.
3. Isocitrate => 2-Oxoglutarate. Isocitrate + NADP+ <=> Oxalosuccinate + NADPH + H+ (R01899, EC 1.1.1.42). Catalysed by isocitrate dehydrogenase: Nwat_1248. Then: Oxalosuccinate <=> 2-Oxoglutarate + CO2 (R00268, EC 1.1.1.42). Catalysed by isocitrate dehydrogenase: Nwat_1248. Alternatively: Isocitrate + NADP+ <=> 2-Oxoglutarate + CO2 + NADPH + H+ (R00267, EC 1.1.1.42). Catalysed by isocitrate dehydrogenase: Nwat_1248.

## Ornithine biosynthesis, glutamate => ornithine (module M00028, complete in this genome)
1. L-Glutamate => N-Acetyl-L-glutamate. Acetyl-CoA + L-Glutamate <=> CoA + N-Acetyl-L-glutamate (R00259, EC 2.3.1.1). Catalysed by glutamate N-acetyltransferase / amino-acid N-acetyltransferase: Nwat_0238; amino-acid N-acetyltransferase: Nwat_1088.
2. N-Acetyl-L-glutamate => N-Acetyl-L-glutamate 5-phosphate. ATP + N-Acetyl-L-glutamate <=> ADP + N-Acetyl-L-glutamate 5-phosphate (R02649, EC 2.7.2.8). Catalysed by acetylglutamate kinase: Nwat_3051.
3. N-Acetyl-L-glutamate 5-phosphate => N-Acetyl-L-glutamate 5-semialdehyde. N-Acetyl-L-glutamate 5-semialdehyde + Orthophosphate + NADP+ <=> N-Acetyl-L-glutamate 5-phosphate + NADPH + H+ (R03443, EC 1.2.1.38). Catalysed by N-acetyl-gamma-glutamyl-phosphate reductase: Nwat_1985.
4. N-Acetyl-L-glutamate 5-semialdehyde => N-Acetylornithine. N-Acetylornithine + 2-Oxoglutarate <=> N-Acetyl-L-glutamate 5-semialdehyde + L-Glutamate (R02283, EC 2.6.1.11). Catalysed by acetylornithine/N-succinyldiaminopimelate aminotransferase: Nwat_0708.
5. N-Acetylornithine => L-Ornithine. N-Acetylornithine + H2O <=> Acetate + L-Ornithine (R00669, EC 3.5.1.16). Catalysed by acetylornithine deacetylase: Nwat_0511. Alternatively: N-Acetylornithine + L-Glutamate <=> L-Ornithine + N-Acetyl-L-glutamate (R02282, EC 2.3.1.35). Catalysed by glutamate N-acetyltransferase / amino-acid N-acetyltransferase: Nwat_0238.

## Leucine biosynthesis, 2-oxoisovalerate => 2-oxoisocaproate (module M00432, complete in this genome)
1. 3-Methyl-2-oxobutanoic acid + Acetyl-CoA => alpha-Isopropylmalate. alpha-Isopropylmalate + CoA <=> Acetyl-CoA + 3-Methyl-2-oxobutanoic acid + H2O (R01213, EC 2.3.3.13). Catalysed by 2-isopropylmalate synthase: Nwat_0618.
2. alpha-Isopropylmalate => (2R,3S)-3-Isopropylmalate. alpha-Isopropylmalate <=> 2-Isopropylmaleate + H2O (R03968, EC 4.2.1.33). Catalysed by 3-isopropylmalate/(R)-2-methylmalate dehydratase large subunit: Nwat_2935; 3-isopropylmalate/(R)-2-methylmalate dehydratase small subunit: Nwat_2020. Then: (2R,3S)-3-Isopropylmalate <=> 2-Isopropylmaleate + H2O (R04001, EC 4.2.1.33). Catalysed by 3-isopropylmalate/(R)-2-methylmalate dehydratase large subunit: Nwat_2935; 3-isopropylmalate/(R)-2-methylmalate dehydratase small subunit: Nwat_2020.
3. (2R,3S)-3-Isopropylmalate => 4-Methyl-2-oxopentanoate. (2R,3S)-3-Isopropylmalate + NAD+ <=> (2S)-2-Isopropyl-3-oxosuccinate + NADH + H+ (R04426, EC 1.1.1.85). Catalysed by 3-isopropylmalate dehydrogenase: Nwat_2019. Then: 4-Methyl-2-oxopentanoate + CO2 <=> (2S)-2-Isopropyl-3-oxosuccinate (R01652). Non-enzymatic.

## Ectoine biosynthesis, aspartate => ectoine (module M00033, complete in this genome)
1. L-Aspartate => 4-Phospho-L-aspartate. ATP + L-Aspartate <=> ADP + 4-Phospho-L-aspartate (R00480, EC 2.7.2.4). Catalysed by aspartate kinase: Nwat_0795, Nwat_2002.
2. 4-Phospho-L-aspartate => L-Aspartate 4-semialdehyde. L-Aspartate 4-semialdehyde + Orthophosphate + NADP+ <=> 4-Phospho-L-aspartate + NADPH + H+ (R02291, EC 1.2.1.11). Catalysed by aspartate-semialdehyde dehydrogenase: Nwat_2017.
3. L-Aspartate 4-semialdehyde => L-2,4-Diaminobutanoate. L-Glutamate + L-Aspartate 4-semialdehyde <=> 2-Oxoglutarate + L-2,4-Diaminobutanoate (R06977, EC 2.6.1.76). Catalysed by diaminobutyrate-2-oxoglutarate transaminase: Nwat_1572.
4. L-2,4-Diaminobutanoate => N(gamma)-Acetyldiaminobutyrate. L-2,4-Diaminobutanoate + Acetyl-CoA <=> N(gamma)-Acetyldiaminobutyrate + CoA (R06978, EC 2.3.1.178). Catalysed by L-2,4-diaminobutyric acid acetyltransferase: Nwat_1571.
5. N(gamma)-Acetyldiaminobutyrate => Ectoine. N(gamma)-Acetyldiaminobutyrate <=> H2O + Ectoine (R06979, EC 4.2.1.108). Catalysed by L-ectoine synthase: Nwat_2003.

## Isoleucine biosynthesis, pyruvate => 2-oxobutanoate (module M00535, partly present)
1. Pyruvate => (R)-2-Methylmalate. Reaction R07399. No gene is listed for this step.
2. (R)-2-Methylmalate => 2-Methylmaleate. (R)-2-Methylmalate <=> 2-Methylmaleate + H2O (R03896, EC 4.2.1.35). Catalysed by 3-isopropylmalate/(R)-2-methylmalate dehydratase large subunit: Nwat_2935; 3-isopropylmalate/(R)-2-methylmalate dehydratase small subunit: Nwat_2020.
3. 2-Methylmaleate => D-erythro-3-Methylmalate. 2-Methylmaleate + H2O <=> D-erythro-3-Methylmalate (R03898, EC 4.2.1.35). Catalysed by 3-isopropylmalate/(R)-2-methylmalate dehydratase large subunit: Nwat_2935; 3-isopropylmalate/(R)-2-methylmalate dehydratase small subunit: Nwat_2020.
4. D-erythro-3-Methylmalate => 2-Oxobutanoate. 2-Oxobutanoate + CO2 + NADH + H+ <=> D-erythro-3-Methylmalate + NAD+ (R00994, EC 1.1.1.85). Catalysed by 3-isopropylmalate dehydrogenase: Nwat_2019.

## Further reactions
  Links 2-Oxoglutarate + L-Phenylalanine and L-Glutamate + Phenylpyruvate. L-Phenylalanine + 2-Oxoglutarate <=> Phenylpyruvate + L-Glutamate (R00694, EC 2.6.1.1). Catalysed by aspartate aminotransferase: Nwat_1881.
  Links 2-Oxoglutarate + L-Tyrosine and L-Glutamate + 3-(4-Hydroxyphenyl)pyruvate. L-Tyrosine + 2-Oxoglutarate <=> 3-(4-Hydroxyphenyl)pyruvate + L-Glutamate (R00734, EC 2.6.1.1). Catalysed by aspartate aminotransferase: Nwat_1881.
  2-Oxoglutarate => Succinyl-CoA. 2-Oxoglutarate + CoA + NAD+ <=> Succinyl-CoA + CO2 + NADH + H+ (R08549, EC 1.2.1.105). Catalysed by 2-oxoglutarate dehydrogenase E1 component: Nwat_0095; dihydrolipoyl dehydrogenase: Nwat_0097, Nwat_0980, Nwat_1144; 2-oxoglutarate dehydrogenase E2 component (dihydrolipoamide succinyltransferase): Nwat_0096.
  2-Oxoadipate => Glutaryl-CoA. 2-Oxoadipate + CoA + NAD+ <=> Glutaryl-CoA + CO2 + NADH + H+ (R01933, EC 1.2.1.-). Catalysed by dihydrolipoyl dehydrogenase: Nwat_0097, Nwat_0980, Nwat_1144; 2-oxoglutarate dehydrogenase E2 component (dihydrolipoamide succinyltransferase): Nwat_0096.
  Pyruvate => Acetyl-CoA. Pyruvate + CoA + NAD+ <=> Acetyl-CoA + CO2 + NADH + H+ (R00209, EC 1.2.1.104). Catalysed by pyruvate dehydrogenase E1 component subunit alpha: Nwat_0978; pyruvate dehydrogenase E1 component subunit beta: Nwat_0979; pyruvate dehydrogenase E1 component: Nwat_1142; dihydrolipoyl dehydrogenase: Nwat_0097, Nwat_0980, Nwat_1144; pyruvate dehydrogenase E2 component (dihydrolipoyllysine-residue acetyltransferase): Nwat_1143.
  3-Methyl-2-oxobutanoic acid => 2-Methylpropanoyl-CoA. 3-Methyl-2-oxobutanoic acid + CoA + NAD+ <=> 2-Methylpropanoyl-CoA + CO2 + NADH + H+ (R01210, EC 1.2.1.25). Catalysed by dihydrolipoyl dehydrogenase: Nwat_0097, Nwat_0980, Nwat_1144.
  2-Oxobutanoate <=> (S)-2-Aminobutanoate. (S)-2-Aminobutanoate + 2-Oxoglutarate <=> 2-Oxobutanoate + L-Glutamate (R10991, EC 2.6.1.42). Catalysed by branched-chain amino acid aminotransferase: Nwat_0125.
  (S)-3-Methyl-2-oxopentanoic acid => (S)-2-Methylbutanoyl-CoA. (S)-3-Methyl-2-oxopentanoic acid + CoA + NAD+ <=> (S)-2-Methylbutanoyl-CoA + CO2 + NADH + H+ (R03171, EC 1.2.1.25). Catalysed by dihydrolipoyl dehydrogenase: Nwat_0097, Nwat_0980, Nwat_1144.
  Oxaloacetate <=> L-Aspartate. L-Aspartate + 2-Oxoglutarate <=> Oxaloacetate + L-Glutamate (R00355, EC 2.6.1.1). Catalysed by aspartate aminotransferase: Nwat_1881.
  alpha-Isopropylmalate => (2R,3S)-3-Isopropylmalate. (2R,3S)-3-Isopropylmalate <=> alpha-Isopropylmalate (R10170, EC 4.2.1.33). Catalysed by 3-isopropylmalate/(R)-2-methylmalate dehydratase large subunit: Nwat_2935; 3-isopropylmalate/(R)-2-methylmalate dehydratase small subunit: Nwat_2020.
  (2R,3S)-3-Isopropylmalate => 4-Methyl-2-oxopentanoate. (2R,3S)-3-Isopropylmalate + NAD+ <=> 4-Methyl-2-oxopentanoate + CO2 + NADH + H+ (R10052, EC 1.1.1.85). Catalysed by 3-isopropylmalate dehydrogenase: Nwat_2019.
  4-Methyl-2-oxopentanoate <=> L-Leucine. L-Leucine + 2-Oxoglutarate <=> 4-Methyl-2-oxopentanoate + L-Glutamate (R01090, EC 2.6.1.42). Catalysed by branched-chain amino acid aminotransferase: Nwat_0125.
  4-Methyl-2-oxopentanoate => 3-Methylbutanoyl-CoA. 4-Methyl-2-oxopentanoate + CoA + NAD+ <=> 3-Methylbutanoyl-CoA + CO2 + NADH + H+ (R01651, EC 1.2.1.25). Catalysed by dihydrolipoyl dehydrogenase: Nwat_0097, Nwat_0980, Nwat_1144.
  L-Alanine <=> Pyruvate. L-Alanine + Glyoxylate <=> Pyruvate + Glycine (R00369, EC 2.6.1.44). Catalysed by alanine-glyoxylate transaminase / serine-glyoxylate transaminase / serine-pyruvate transaminase: Nwat_0960.
  2-(2'-Methylthio)ethylmalic acid <=> 3-(2'-Methylthio)ethylmalic acid (R08620, EC 4.2.1.170). Catalysed by 3-isopropylmalate/(R)-2-methylmalate dehydratase large subunit: Nwat_2935.
  Links 2-Oxo-5-methylthiopentanoic acid and Homomethionine. 2-Oxo-5-methylthiopentanoic acid + L-Amino acid <=> Homomethionine + 2-Oxo acid (R08622, EC 2.6.1.-). Catalysed by branched-chain amino acid aminotransferase: Nwat_0125.
  2-(3'-Methylthio)propylmalic acid <=> 3-(3'-Methylthio)propylmalic acid (R08624, EC 4.2.1.170). Catalysed by 3-isopropylmalate/(R)-2-methylmalate dehydratase large subunit: Nwat_2935.
  Links 2-Oxo-6-methylthiohexanoic acid and Dihomomethionine. 2-Oxo-6-methylthiohexanoic acid + L-Amino acid <=> Dihomomethionine + 2-Oxo acid (R08626, EC 2.6.1.-). Catalysed by branched-chain amino acid aminotransferase: Nwat_0125.
  2-(4'-Methylthio)butylmalic acid <=> 3-(4'-Methylthio)butylmalic acid (R08628, EC 4.2.1.170). Catalysed by 3-isopropylmalate/(R)-2-methylmalate dehydratase large subunit: Nwat_2935.
  2-(5'-Methylthio)pentylmalic acid <=> 3-(5'-Methylthio)pentylmalic acid (R08634, EC 4.2.1.170). Catalysed by 3-isopropylmalate/(R)-2-methylmalate dehydratase large subunit: Nwat_2935.
  2-(6'-Methylthio)hexylmalic acid <=> 3-(6'-Methylthio)hexylmalic acid (R08641, EC 4.2.1.170). Catalysed by 3-isopropylmalate/(R)-2-methylmalate dehydratase large subunit: Nwat_2935.
  2-(7'-Methylthio)heptylmalic acid <=> 3-(7'-Methylthio)heptylmalic acid (R08645, EC 4.2.1.170). Catalysed by 3-isopropylmalate/(R)-2-methylmalate dehydratase large subunit: Nwat_2935.

## Modules complete in this genome
  Valine/isoleucine biosynthesis, pyruvate => valine / 2-oxobutanoate => isoleucine (M00019)
  Ornithine biosynthesis, glutamate => ornithine (M00028)
  Ectoine biosynthesis, aspartate => ectoine (M00033)
  Citrate cycle, first carbon oxidation, oxaloacetate => 2-oxoglutarate (M00010)
  Citrate cycle, second carbon oxidation, 2-oxoglutarate => oxaloacetate (M00011)
  Leucine biosynthesis, 2-oxoisovalerate => 2-oxoisocaproate (M00432)
  Pyruvate oxidation, pyruvate => acetyl-CoA (M00307)
